Pathway: Microbial metabolism in diverse environments - Pseudomonas wayambapalatensis (part 1 of 2)
KEGG pathway pwy01120
Organism: Pseudomonas wayambapalatensis (Prokaryotes > Bacteria > other Gammaproteobacteria > Pseudomonas)
Derived from the reference map by orthology, which does not show that the pathway is active here.
Class: Pathway map

[Nicotinate degradation, nicotinate => fumarate (module M00622, complete in this genome)]
1. Nicotinate <=> 6-Hydroxynicotinate. Nicotinate + H2O + 2 Ferricytochrome <=> 6-Hydroxynicotinate + 2 Ferrocytochrome + 2 H+ (R09473, EC 1.17.2.1). Catalysed by nicotinate dehydrogenase subunit A: HU734_022670; nicotinate dehydrogenase subunit B: HU734_022675.
2. 6-Hydroxynicotinate <=> 2,5-Dihydroxypyridine. 6-Hydroxynicotinate + NADH + Oxygen + H+ <=> 2,5-Dihydroxypyridine + NAD+ + CO2 + H2O (R08764, EC 1.14.13.114). Catalysed by 6-hydroxynicotinate 3-monooxygenase: nicC (HU734_022655).
3. 2,5-Dihydroxypyridine <=> N-Formylmaleamic acid. 2,5-Dihydroxypyridine + Oxygen <=> N-Formylmaleamic acid (R09125, EC 1.13.11.9). Catalysed by 2,5-dihydroxypyridine 5,6-dioxygenase: HU734_022660.
4. N-Formylmaleamic acid <=> Maleamate. N-Formylmaleamic acid + H2O <=> Maleamate + Formate (R09126, EC 3.5.1.106). Catalysed by N-formylmaleamate deformylase: nicD (HU734_022650).
5. Maleamate <=> Maleic acid. Maleic acid + Ammonia <=> Maleamate + H2O (R03540, EC 3.5.1.107). Catalysed by maleamate amidohydrolase: HU734_022640.
6. Maleic acid <=> Fumarate (R01087, EC 5.2.1.1). Catalysed by maleate isomerase: HU734_022645.

[Methylcitrate cycle (module M00982, complete in this genome)]
1. Oxaloacetate + Propanoyl-CoA <=> 2-Methylcitrate. 2-Methylcitrate + CoA <=> Propanoyl-CoA + Oxaloacetate + H2O (R00931, EC 2.3.3.5). Catalysed by 2-methylcitrate synthase: prpC (HU734_016895).
2. 2-Methylcitrate <=> 2-Methyl-trans-aconitate. 2-Methylcitrate <=> 2-Methyl-trans-aconitate + H2O (R11263, EC 4.2.1.117). Catalysed by 2-methylcitrate dehydratase (2-methyl-trans-aconitate forming): acnD (HU734_016890).
3. 2-Methyl-trans-aconitate <=> (Z)-But-2-ene-1,2,3-tricarboxylate (R11264, EC 5.3.3.-). Catalysed by 2-methylaconitate isomerase: prpF (HU734_016885).
4. (Z)-But-2-ene-1,2,3-tricarboxylate <=> (2S,3R)-3-Hydroxybutane-1,2,3-tricarboxylate. (2S,3R)-3-Hydroxybutane-1,2,3-tricarboxylate <=> (Z)-But-2-ene-1,2,3-tricarboxylate + H2O (R04425, EC 4.2.1.99). Catalysed by aconitate hydratase 2 / 2-methylisocitrate dehydratase: acnB (HU734_016880); aconitate hydratase A / 2-methylisocitrate dehydratase: acnA (HU734_017405), acnA (HU734_019425).
5. (2S,3R)-3-Hydroxybutane-1,2,3-tricarboxylate <=> Succinate. (2S,3R)-3-Hydroxybutane-1,2,3-tricarboxylate <=> Pyruvate + Succinate (R00409, EC 4.1.3.30). Catalysed by isocitrate/methylisocitrate lyase: aceA (HU734_016235); methylisocitrate lyase: prpB (HU734_016900).
6. Succinate <=> Fumarate. Quinone + Succinate <=> Hydroquinone + Fumarate (R02164, EC 1.3.5.1). Catalysed by succinate dehydrogenase flavoprotein subunit: sdhA (HU734_009325); succinate dehydrogenase iron-sulfur subunit: HU734_009330; succinate dehydrogenase cytochrome b subunit: sdhC (HU734_009315); succinate dehydrogenase membrane anchor subunit: sdhD (HU734_009320).
7. Fumarate <=> (S)-Malate. (S)-Malate <=> Fumarate + H2O (R01082, EC 4.2.1.2). Catalysed by fumarate hydratase, class I: HU734_006020; fumarate hydratase, class II: HU734_007580, HU734_021020.
8. (S)-Malate <=> Oxaloacetate. (S)-Malate + Quinone <=> Oxaloacetate + Hydroquinone (R00361, EC 1.1.5.4). Catalysed by malate dehydrogenase (quinone): mqo (HU734_019140), mqo (HU734_021695).

[Pentose phosphate pathway, oxidative phase, glucose-6P => ribulose-5P (module M00006, complete in this genome)]
1. beta-D-Glucose 6-phosphate <=> D-Glucono-1,5-lactone 6-phosphate. beta-D-Glucose 6-phosphate + NADP+ <=> D-Glucono-1,5-lactone 6-phosphate + NADPH + H+ (R02736, EC 1.1.1.363, 1.1.1.49). Catalysed by glucose-6-phosphate 1-dehydrogenase: zwf (HU734_001110), zwf (HU734_016575), zwf (HU734_020665). Alternatively: beta-D-Glucose 6-phosphate + NAD+ <=> D-Glucono-1,5-lactone 6-phosphate + NADH + H+ (R10907, EC 1.1.1.363). Catalysed by glucose-6-phosphate 1-dehydrogenase: zwf.
2. D-Glucono-1,5-lactone 6-phosphate <=> 6-Phospho-D-gluconate. D-Glucono-1,5-lactone 6-phosphate + H2O <=> 6-Phospho-D-gluconate (R02035, EC 3.1.1.31). Catalysed by 6-phosphogluconolactonase: pgl (HU734_020660); 6-phosphogluconolactonase: HU734_019420.
3. 6-Phospho-D-gluconate <=> D-Ribulose 5-phosphate. 6-Phospho-D-gluconate + NADP+ <=> D-Ribulose 5-phosphate + CO2 + NADPH + H+ (R01528, EC 1.1.1.44). Catalysed by 6-phosphogluconate dehydrogenase: gnd (HU734_016580). Alternatively: 6-Phospho-D-gluconate + NAD+ <=> D-Ribulose 5-phosphate + CO2 + NADH + H+ (R10221, EC 1.1.1.343). Catalysed by 6-phosphogluconate dehydrogenase: gnd.

[Entner-Doudoroff pathway, glucose-6P => glyceraldehyde-3P + pyruvate (module M00008, complete in this genome)]
1. beta-D-Glucose 6-phosphate <=> D-Glucono-1,5-lactone 6-phosphate. Reaction R02736 (zwf), as in step 1 of module M00006.
2. D-Glucono-1,5-lactone 6-phosphate <=> 6-Phospho-D-gluconate. Reaction R02035 (pgl, HU734_019420), as in step 2 of module M00006.
3. 6-Phospho-D-gluconate <=> 2-Dehydro-3-deoxy-6-phospho-D-gluconate. 6-Phospho-D-gluconate <=> 2-Dehydro-3-deoxy-6-phospho-D-gluconate + H2O (R02036, EC 4.2.1.12). Catalysed by phosphogluconate dehydratase: edd (HU734_020725).
4. 2-Dehydro-3-deoxy-6-phospho-D-gluconate <=> D-Glyceraldehyde 3-phosphate + Pyruvate (R05605, EC 4.1.2.14). Catalysed by 2-dehydro-3-deoxyphosphogluconate aldolase / (4S)-4-hydroxy-2-oxoglutarate aldolase: HU734_020655.

[Assimilatory sulfate reduction, sulfate => H2S (module M00176, complete in this genome)]
1. Sulfate <=> Adenylyl sulfate. ATP + Sulfate <=> Diphosphate + Adenylyl sulfate (R00529, EC 2.7.7.4). Catalysed by bifunctional enzyme CysN/CysC: cysN (HU734_005560); sulfate adenylyltransferase subunit 2: cysD (HU734_005555).
2. Adenylyl sulfate <=> 3'-Phosphoadenylyl sulfate. ATP + Adenylyl sulfate <=> ADP + 3'-Phosphoadenylyl sulfate (R00509, EC 2.7.1.25). Catalysed by bifunctional enzyme CysN/CysC: cysN.
3. 3'-Phosphoadenylyl sulfate <=> Sulfite. Thioredoxin + 3'-Phosphoadenylyl sulfate <=> Thioredoxin disulfide + Sulfite + Adenosine 3',5'-bisphosphate (R02021, EC 1.8.4.8). Catalysed by phosphoadenosine phosphosulfate reductase: HU734_016930.
4. Sulfite <=> Hydrogen sulfide. Hydrogen sulfide + 3 NADP+ + 3 H2O <=> Sulfite + 3 NADPH + 3 H+ (R00858, EC 1.8.1.2). Catalysed by sulfite reductase (NADPH) flavoprotein alpha-component: HU734_005250, HU734_007310; sulfite reductase (NADPH) hemoprotein beta-component: HU734_014685.

[Pentose phosphate pathway (Pentose phosphate cycle) (module M00004, partly present)]
1. beta-D-Glucose 6-phosphate <=> D-Glucono-1,5-lactone 6-phosphate. Reaction R02736 (zwf), as in step 1 of module M00006. Alternatively: Reaction R10907 (zwf), as in step 1 of module M00006.
2. D-Glucono-1,5-lactone 6-phosphate <=> 6-Phospho-D-gluconate. Reaction R02035 (pgl, HU734_019420), as in step 2 of module M00006.
3. 6-Phospho-D-gluconate <=> D-Ribulose 5-phosphate. Reaction R01528 (gnd), as in step 3 of module M00006. Alternatively: Reaction R10221 (gnd), as in step 3 of module M00006.
4. D-Ribulose 5-phosphate <=> D-Xylulose 5-phosphate. Reaction R01529. No gene is listed for this step.
5. From the product of step 3: D-Ribulose 5-phosphate <=> D-Ribose 5-phosphate. D-Ribose 5-phosphate <=> D-Ribulose 5-phosphate (R01056, EC 5.3.1.6). Catalysed by ribose 5-phosphate isomerase A: rpiA (HU734_001865).
6. D-Ribose 5-phosphate + D-Xylulose 5-phosphate <=> Sedoheptulose 7-phosphate + D-Glyceraldehyde 3-phosphate. Sedoheptulose 7-phosphate + D-Glyceraldehyde 3-phosphate <=> D-Ribose 5-phosphate + D-Xylulose 5-phosphate (R01641, EC 2.2.1.1). Catalysed by transketolase: tkt (HU734_003110).
7. Sedoheptulose 7-phosphate + D-Glyceraldehyde 3-phosphate <=> D-Erythrose 4-phosphate + D-Fructose 6-phosphate (R08575, EC 2.2.1.2). Catalysed by transaldolase: tal (HU734_009175).
8. D-Erythrose 4-phosphate + D-Xylulose 5-phosphate <=> D-Fructose 6-phosphate + D-Glyceraldehyde 3-phosphate. D-Fructose 6-phosphate + D-Glyceraldehyde 3-phosphate <=> D-Erythrose 4-phosphate + D-Xylulose 5-phosphate (R01067, EC 2.2.1.1). Catalysed by transketolase: tkt.
9. D-Fructose 6-phosphate <=> alpha-D-Glucose 6-phosphate. alpha-D-Glucose 6-phosphate <=> D-Fructose 6-phosphate (R13199, EC 5.3.1.9). Catalysed by glucose-6-phosphate isomerase: pgi (HU734_022355).
10. alpha-D-Glucose 6-phosphate <=> beta-D-Glucose 6-phosphate (R02739, EC 5.1.3.15, 5.3.1.9). Catalysed by glucose-6-phosphate 1-epimerase: HU734_001205; glucose-6-phosphate isomerase: pgi.

[Reductive pentose phosphate cycle (Calvin cycle) (module M00165, partly present)]
1. CO2 + D-Ribulose 1,5-bisphosphate <=> 3-Phospho-D-glycerate. Reaction R00024. No gene is listed for this step.
2. 3-Phospho-D-glycerate <=> 3-Phospho-D-glyceroyl phosphate. ATP + 3-Phospho-D-glycerate <=> ADP + 3-Phospho-D-glyceroyl phosphate (R01512, EC 2.7.2.3). Catalysed by phosphoglycerate kinase: HU734_003120.
3. 3-Phospho-D-glyceroyl phosphate <=> D-Glyceraldehyde 3-phosphate. D-Glyceraldehyde 3-phosphate + Orthophosphate + NAD+ <=> 3-Phospho-D-glyceroyl phosphate + NADH + H+ (R01061, EC 1.2.1.12). Catalysed by glyceraldehyde 3-phosphate dehydrogenase (phosphorylating): HU734_009070, gap (HU734_020730).
4. D-Glyceraldehyde 3-phosphate <=> Glycerone phosphate (R01015, EC 5.3.1.1). Catalysed by triosephosphate isomerase (TIM): tpiA (HU734_022430).
5. D-Glyceraldehyde 3-phosphate + Glycerone phosphate <=> D-Fructose 1,6-bisphosphate. D-Fructose 1,6-bisphosphate <=> Glycerone phosphate + D-Glyceraldehyde 3-phosphate (R01068, EC 4.1.2.13). Catalysed by fructose-bisphosphate aldolase, class II: fba (HU734_003135).
6. D-Fructose 1,6-bisphosphate <=> D-Fructose 6-phosphate. D-Fructose 1,6-bisphosphate + H2O <=> D-Fructose 6-phosphate + Orthophosphate (R00762, EC 3.1.3.11). Catalysed by fructose-1,6-bisphosphatase I: HU734_002715.
7. D-Fructose 6-phosphate + D-Glyceraldehyde 3-phosphate <=> D-Erythrose 4-phosphate + D-Xylulose 5-phosphate. Reaction R01067 (tkt), as in step 8 of module M00004.
8. D-Erythrose 4-phosphate + Glycerone phosphate <=> Sedoheptulose 1,7-bisphosphate. Sedoheptulose 1,7-bisphosphate <=> Glycerone phosphate + D-Erythrose 4-phosphate (R01829, EC 4.1.2.13). Catalysed by fructose-bisphosphate aldolase, class II: fba.
9. From the product of step 7: D-Erythrose 4-phosphate + D-Fructose 6-phosphate <=> Sedoheptulose 7-phosphate + D-Glyceraldehyde 3-phosphate. Reaction R08575 (tal), as in step 7 of module M00004.
10. From the product of step 8: Sedoheptulose 1,7-bisphosphate <=> Sedoheptulose 7-phosphate. Reaction R01845. No gene is listed for this step.
11. Sedoheptulose 7-phosphate + D-Glyceraldehyde 3-phosphate <=> D-Ribose 5-phosphate + D-Xylulose 5-phosphate. Reaction R01641 (tkt), as in step 6 of module M00004.
12. D-Ribose 5-phosphate <=> D-Ribulose 5-phosphate. Reaction R01056 (rpiA), as in step 5 of module M00004.
13. From the product of step 11: D-Xylulose 5-phosphate <=> D-Ribulose 5-phosphate. Reaction R01529. No gene is listed for this step.
14. D-Ribulose 5-phosphate <=> D-Ribulose 1,5-bisphosphate. Reaction R01523. No gene is listed for this step.

[Reductive citrate cycle (Arnon-Buchanan cycle) (module M00173, partly present)]
1. Acetyl-CoA <=> Pyruvate. Reaction R01196 or R10866. No gene is listed for this step.
2. Pyruvate <=> Phosphoenolpyruvate. ATP + Pyruvate + H2O <=> AMP + Phosphoenolpyruvate + Orthophosphate (R00199, EC 2.7.9.2). Catalysed by pyruvate, water dikinase: ppsA (HU734_017560).
3. Phosphoenolpyruvate <=> Oxaloacetate. Orthophosphate + Oxaloacetate <=> H2O + Phosphoenolpyruvate + CO2 (R00345, EC 4.1.1.31). Catalysed by phosphoenolpyruvate carboxylase: ppc (HU734_020170).
* Alternative to steps 2-3: Pyruvate <=> Oxaloacetate. ATP + Pyruvate + HCO3- <=> ADP + Orthophosphate + Oxaloacetate (R00344, EC 6.4.1.1). Catalysed by pyruvate carboxylase subunit A: HU734_001130; pyruvate carboxylase subunit B: oadA (HU734_001135).
4. Oxaloacetate <=> (S)-Malate. Reaction R00342. No gene is listed for this step.
5. (S)-Malate <=> Fumarate. Reaction R01082 (HU734_006020, HU734_007580, HU734_021020), as in step 7 of module M00982.
6. Fumarate <=> Succinate. Reaction R02164 (sdhA, HU734_009330, sdhC, sdhD), as in step 6 of module M00982.
7. Succinate <=> Succinyl-CoA. ATP + Succinate + CoA <=> ADP + Orthophosphate + Succinyl-CoA (R00405, EC 6.2.1.5). Catalysed by succinyl-CoA synthetase alpha subunit: sucD (HU734_009355); succinyl-CoA synthetase beta subunit: sucC (HU734_009350).
8. Succinyl-CoA <=> 2-Oxoglutarate. Reaction R01197. No gene is listed for this step.
9. 2-Oxoglutarate <=> Isocitrate. Isocitrate + NADP+ <=> 2-Oxoglutarate + CO2 + NADPH + H+ (R00267, EC 1.1.1.42). Catalysed by isocitrate dehydrogenase: icd (HU734_016485), HU734_016490.
10. Isocitrate <=> cis-Aconitate. Isocitrate <=> cis-Aconitate + H2O (R01900, EC 4.2.1.3). Catalysed by aconitate hydratase: acnA; aconitate hydratase 2 / 2-methylisocitrate dehydratase: acnB.
11. cis-Aconitate <=> Citrate. Citrate <=> cis-Aconitate + H2O (R01325, EC 4.2.1.3). Catalysed by aconitate hydratase: acnA; aconitate hydratase 2 / 2-methylisocitrate dehydratase: acnB.
12. Citrate <=> (3S)-Citryl-CoA. Reaction R01322. No gene is listed for this step.
13. (3S)-Citryl-CoA <=> Oxaloacetate + Acetyl-CoA. Reaction R00354. No gene is listed for this step.

[Phenylacetate degradation, phenylaxetate => acetyl-CoA/succinyl-CoA (module M00878, partly present)]
1. Phenylacetic acid <=> Phenylacetyl-CoA. ATP + Phenylacetic acid + CoA <=> AMP + Diphosphate + Phenylacetyl-CoA (R02539, EC 6.2.1.30). Catalysed by phenylacetate-CoA ligase: paaF (HU734_014005).
2. Phenylacetyl-CoA <=> 2-(1,2-Epoxy-1,2-dihydrophenyl)acetyl-CoA. Phenylacetyl-CoA + Oxygen + NADPH + H+ <=> 2-(1,2-Epoxy-1,2-dihydrophenyl)acetyl-CoA + H2O + NADP+ (R09838, EC 1.14.13.149). Catalysed by ring-1,2-phenylacetyl-CoA epoxidase subunit PaaA: paaA (HU734_014010); ring-1,2-phenylacetyl-CoA epoxidase subunit PaaB: paaB (HU734_014015); ring-1,2-phenylacetyl-CoA epoxidase subunit PaaC: paaC (HU734_014020); ring-1,2-phenylacetyl-CoA epoxidase subunit PaaD: paaJ (HU734_014025); ring-1,2-phenylacetyl-CoA epoxidase subunit PaaE: paaK (HU734_014030).
3. 2-(1,2-Epoxy-1,2-dihydrophenyl)acetyl-CoA <=> 2-Oxepin-2(3H)-ylideneacetyl-CoA (R09837, EC 5.3.3.18). Catalysed by 2-(1,2-epoxy-1,2-dihydrophenyl)acetyl-CoA isomerase: paaG (HU734_013985), HU734_015280.
4. 2-Oxepin-2(3H)-ylideneacetyl-CoA <=> 3-Oxo-5,6-dehydrosuberyl-CoA semialdehyde. 2-Oxepin-2(3H)-ylideneacetyl-CoA + H2O <=> 3-Oxo-5,6-dehydrosuberyl-CoA semialdehyde (R09836, EC 3.3.2.12). Catalysed by oxepin-CoA hydrolase / 3-oxo-5,6-dehydrosuberyl-CoA semialdehyde dehydrogenase: paaZ (HU734_014050).
5. 3-Oxo-5,6-dehydrosuberyl-CoA semialdehyde <=> 3-Oxo-5,6-dehydrosuberyl-CoA. 3-Oxo-5,6-dehydrosuberyl-CoA semialdehyde + NADP+ + H2O <=> 3-Oxo-5,6-dehydrosuberyl-CoA + NADPH + H+ (R09820, EC 1.2.1.91). Catalysed by oxepin-CoA hydrolase / 3-oxo-5,6-dehydrosuberyl-CoA semialdehyde dehydrogenase: paaZ.
6. 3-Oxo-5,6-dehydrosuberyl-CoA <=> 5-Carboxy-2-pentenoyl-CoA. 3-Oxo-5,6-dehydrosuberyl-CoA + CoA <=> 5-Carboxy-2-pentenoyl-CoA + Acetyl-CoA (R09839, EC 2.3.1.223). Catalysed by 2-(1,2-epoxy-1,2-dihydrophenyl)acetyl-CoA isomerase: paaG, HU734_015280.
7. 5-Carboxy-2-pentenoyl-CoA <=> (3S)-3-Hydroxyadipyl-CoA. 5-Carboxy-2-pentenoyl-CoA + H2O <=> (3S)-3-Hydroxyadipyl-CoA (R06942, EC 4.2.1.17). Catalysed by enoyl-CoA hydratase: HU734_009640, HU734_013980; 3-hydroxyacyl-CoA dehydrogenase / enoyl-CoA hydratase / 3-hydroxybutyryl-CoA epimerase / enoyl-CoA isomerase: fadB (HU734_009000).
8. (3S)-3-Hydroxyadipyl-CoA <=> 3-Oxoadipyl-CoA. (3S)-3-Hydroxyadipyl-CoA + NAD+ <=> 3-Oxoadipyl-CoA + NADH + H+ (R06941, EC 1.1.1.157, 1.1.1.35). Catalysed by 3-hydroxybutyryl-CoA dehydrogenase: HU734_012670, paaC (HU734_013990); 3-hydroxyacyl-CoA dehydrogenase / enoyl-CoA hydratase / 3-hydroxybutyryl-CoA epimerase / enoyl-CoA isomerase: fadB.
9. 3-Oxoadipyl-CoA <=> Succinyl-CoA. Succinyl-CoA + Acetyl-CoA <=> CoA + 3-Oxoadipyl-CoA (R00829, EC 2.3.1.16, 2.3.1.174). Catalysed by acetyl-CoA acyltransferase: fadA (HU734_009005); 3-oxoadipyl-CoA thiolase: pcaF (HU734_006115), pcaF (HU734_014000).

[Lysine degradation, bacteria, L-lysine => D-lysine => succinate (module M00960, partly present)]
1. L-Lysine <=> D-Lysine. Reaction R00460. No gene is listed for this step.
2. D-Lysine <=> 6-Amino-2-oxohexanoate. Reaction R13034. No gene is listed for this step.
3. 6-Amino-2-oxohexanoate => Delta1-Piperideine-2-carboxylate. 6-Amino-2-oxohexanoate <=> Delta1-Piperideine-2-carboxylate + H2O (R04175). Non-enzymatic.
4. Delta1-Piperideine-2-carboxylate <=> L-Pipecolate. L-Pipecolate + NADP+ <=> Delta1-Piperideine-2-carboxylate + NADPH + H+ (R02203, EC 1.5.1.21). Catalysed by delta1-piperideine-2-carboxylate reductase: HU734_012495.
5. L-Pipecolate <=> (S)-2,3,4,5-Tetrahydropyridine-2-carboxylate. (S)-2,3,4,5-Tetrahydropyridine-2-carboxylate <=> L-Pipecolate (R08414). Catalysed by L-pipecolate oxidase: HU734_000015.
6. (S)-2,3,4,5-Tetrahydropyridine-2-carboxylate => L-2-Aminoadipate 6-semialdehyde. Reaction R02317. No gene is listed for this step.
7. L-2-Aminoadipate 6-semialdehyde <=> L-2-Aminoadipate (R13037). Catalysed by L-aminoadipate-semialdehyde dehydrogenase: HU734_000020.
8. L-2-Aminoadipate <=> 2-Oxoadipate. L-2-Aminoadipate + 2-Oxoglutarate <=> 2-Oxoadipate + L-Glutamate (R01939, EC 2.6.1.39). Catalysed by 2-aminoadipate transaminase: HU734_016200.
9. 2-Oxoadipate <=> (R)-2-Hydroxyglutarate. 2-Oxoadipate + Oxygen <=> (R)-2-Hydroxyglutarate + CO2 (R13011, EC 1.13.11.93). Catalysed by 2-oxoadipate dioxygenase/decarboxylase: HU734_000030.
10. (R)-2-Hydroxyglutarate <=> 2-Oxoglutarate (R13036, EC 1.1.-.-). Catalysed by (R)-2-hydroxyglutarate dehydrogenase: HU734_008180.
11. 2-Oxoglutarate <=> Succinate. Reaction R12216. No gene is listed for this step.

[Formaldehyde assimilation, serine pathway (module M00346, partly present)]
1. Glycine <=> L-Serine. 5,10-Methylenetetrahydrofolate + Glycine + H2O <=> Tetrahydrofolate + L-Serine (R00945, EC 2.1.2.1). Catalysed by glycine hydroxymethyltransferase: HU734_004705.
2. L-Serine <=> Hydroxypyruvate. Reaction R00588. No gene is listed for this step.
3. Hydroxypyruvate <=> D-Glycerate. D-Glycerate + NAD+ <=> Hydroxypyruvate + NADH + H+ (R01388, EC 1.1.1.29, 1.1.1.81). Catalysed by glycerate dehydrogenase: HU734_021625; glyoxylate/hydroxypyruvate/2-ketogluconate reductase: HU734_005355.
4. D-Glycerate <=> 2-Phospho-D-glycerate. D-Glycerate + ATP <=> 2-Phospho-D-glycerate + ADP (R08572, EC 2.7.1.165). Catalysed by glycerate 2-kinase: HU734_015330; glycerate 2-kinase: HU734_017690.
5. 2-Phospho-D-glycerate <=> Phosphoenolpyruvate. 2-Phospho-D-glycerate <=> Phosphoenolpyruvate + H2O (R00658, EC 4.2.1.11). Catalysed by enolase 1/2/3: eno (HU734_006510).
6. Phosphoenolpyruvate <=> Oxaloacetate. Reaction R00345 (ppc), as in step 3 of module M00173.
7. Oxaloacetate <=> (S)-Malate. Reaction R00342. No gene is listed for this step.
8. (S)-Malate <=> L-Malyl-CoA. Reaction R01256. No gene is listed for this step.
9. L-Malyl-CoA <=> Glyoxylate. Reaction R00473. No gene is listed for this step.
10. Glyoxylate <=> Glycine. Reaction R00588. No gene is listed for this step.

[Ectoine biosynthesis, aspartate => ectoine (module M00033, partly present)]
1. L-Aspartate <=> 4-Phospho-L-aspartate. ATP + L-Aspartate <=> ADP + 4-Phospho-L-aspartate (R00480, EC 2.7.2.4). Catalysed by aspartate kinase: HU734_008285.
2. 4-Phospho-L-aspartate <=> L-Aspartate 4-semialdehyde. L-Aspartate 4-semialdehyde + Orthophosphate + NADP+ <=> 4-Phospho-L-aspartate + NADPH + H+ (R02291, EC 1.2.1.11). Catalysed by aspartate-semialdehyde dehydrogenase: asd (HU734_018040).
3. L-Aspartate 4-semialdehyde <=> L-2,4-Diaminobutanoate. L-Glutamate + L-Aspartate 4-semialdehyde <=> 2-Oxoglutarate + L-2,4-Diaminobutanoate (R06977, EC 2.6.1.76). Catalysed by diaminobutyrate-2-oxoglutarate transaminase: HU734_017170.
4. L-2,4-Diaminobutanoate <=> N(gamma)-Acetyldiaminobutyrate. Reaction R06978. No gene is listed for this step.
5. N(gamma)-Acetyldiaminobutyrate <=> Ectoine. Reaction R06979. No gene is listed for this step.

[Further reactions]
* Acetyl-CoA <=> Malonyl-CoA. ATP + Acetyl-CoA + HCO3- <=> ADP + Orthophosphate + Malonyl-CoA (R00742, EC 6.4.1.2). Catalysed by acetyl-CoA carboxylase, biotin carboxylase subunit: accC (HU734_003935); acetyl-CoA carboxylase carboxyl transferase subunit alpha: accA (HU734_006490); acetyl-CoA carboxylase carboxyl transferase subunit beta: accD (HU734_018015); acetyl-CoA carboxylase biotin carboxyl carrier protein: accB (HU734_003940).
* 3-Hydroxypropionyl-CoA <=> Propenoyl-CoA. 3-Hydroxypropionyl-CoA <=> Propenoyl-CoA + H2O (R03045, EC 4.2.1.17). Catalysed by enoyl-CoA hydratase: HU734_009640, HU734_013980; 3-hydroxyacyl-CoA dehydrogenase / enoyl-CoA hydratase / 3-hydroxybutyryl-CoA epimerase / enoyl-CoA isomerase: fadB.
* (S)-Methylmalonyl-CoA <=> (R)-Methylmalonyl-CoA. (R)-Methylmalonyl-CoA <=> (S)-Methylmalonyl-CoA (R02765, EC 5.1.99.1). Catalysed by methylmalonyl-CoA/ethylmalonyl-CoA epimerase: HU734_011905.
* Crotonoyl-CoA <=> (S)-3-Hydroxybutanoyl-CoA. (S)-3-Hydroxybutanoyl-CoA <=> Crotonoyl-CoA + H2O (R03026, EC 4.2.1.17). Catalysed by enoyl-CoA hydratase: HU734_009640, HU734_013980; 3-hydroxyacyl-CoA dehydrogenase / enoyl-CoA hydratase / 3-hydroxybutyryl-CoA epimerase / enoyl-CoA isomerase: fadB.
* (S)-3-Hydroxybutanoyl-CoA <=> Acetoacetyl-CoA. (S)-3-Hydroxybutanoyl-CoA + NAD+ <=> Acetoacetyl-CoA + NADH + H+ (R01975, EC 1.1.1.35). Catalysed by 3-hydroxyacyl-CoA dehydrogenase / enoyl-CoA hydratase / 3-hydroxybutyryl-CoA epimerase / enoyl-CoA isomerase: fadB.
* Acetoacetyl-CoA <=> Acetyl-CoA. 2 Acetyl-CoA <=> CoA + Acetoacetyl-CoA (R00238, EC 2.3.1.16, 2.3.1.9). Catalysed by acetyl-CoA C-acetyltransferase: HU734_004120, HU734_009630, HU734_012675, HU734_021415; acetyl-CoA acyltransferase: fadA.
* 2-Hydroxymuconate <=> gamma-Oxalocrotonate (R03966, EC 5.3.2.6). Catalysed by 4-oxalocrotonate tautomerase: HU734_012760.
* 2-Hydroxy-5-methyl-cis,cis-muconate <=> 2-Oxo-5-methyl-cis-muconate (R05389, EC 5.3.2.6). Catalysed by 4-oxalocrotonate tautomerase: HU734_012760.
* (2S)-Ethylmalonyl-CoA <=> (2R)-Ethylmalonyl-CoA (R09979, EC 5.1.99.1). Catalysed by methylmalonyl-CoA/ethylmalonyl-CoA epimerase: HU734_011905.
* Oxaloacetate + Acetyl-CoA <=> Citrate. Citrate + CoA <=> Acetyl-CoA + H2O + Oxaloacetate (R00351, EC 2.3.3.1, 2.3.3.5). Catalysed by citrate synthase: gltA (HU734_009310); 2-methylcitrate synthase: prpC.
* Isocitrate <=> Oxalosuccinate. Isocitrate + NADP+ <=> Oxalosuccinate + NADPH + H+ (R01899, EC 1.1.1.42). Catalysed by isocitrate dehydrogenase: icd, HU734_016490.
* Oxalosuccinate <=> 2-Oxoglutarate. Oxalosuccinate <=> 2-Oxoglutarate + CO2 (R00268, EC 1.1.1.42). Catalysed by isocitrate dehydrogenase: icd, HU734_016490.
* 2-Oxoglutarate <=> L-Glutamate. L-Glutamate + NADP+ + H2O <=> 2-Oxoglutarate + Ammonia + NADPH + H+ (R00248, EC 1.4.1.13, 1.4.1.4). Catalysed by glutamate dehydrogenase (NADP+): gdhA (HU734_004725); glutamate synthase (NADPH) large chain: gltB (HU734_002235); glutamate synthase (NADPH) small chain: HU734_002240.
* 5-Oxopentanoate <=> Glutarate. 5-Oxopentanoate + NAD+ + H2O <=> Glutarate + NADH + H+ (R02401, EC 1.2.1.20). Catalysed by succinate-semialdehyde dehydrogenase / glutarate-semialdehyde dehydrogenase: HU734_012215, HU734_015070.
* Glutarate <=> Glutaryl-CoA. Glutarate + Succinyl-CoA <=> Glutaryl-CoA + Succinate (R13035, EC 2.8.3.-). Catalysed by glutaryl-CoA transferase: HU734_001455.
* Glutaryl-CoA <=> Crotonoyl-CoA. Glutaryl-CoA + Electron-transferring flavoprotein <=> Crotonoyl-CoA + Reduced electron-transferring flavoprotein + CO2 (R02488, EC 1.3.8.6). Catalysed by glutaryl-CoA dehydrogenase: HU734_001450.
* Acetyl phosphate <=> Acetyl-CoA. Acetyl-CoA + Orthophosphate <=> CoA + Acetyl phosphate (R00230, EC 2.3.1.8). Catalysed by phosphate acetyltransferase: pta (HU734_022010).
* Acetate <=> Acetyl-CoA. ATP + Acetate + CoA <=> AMP + Diphosphate + Acetyl-CoA (R00235, EC 6.2.1.1). Catalysed by acetyl-CoA synthetase: acs (HU734_008210), HU734_009620, acs (HU734_022360).
* 10-Formyltetrahydrofolate <=> 5,10-Methenyltetrahydrofolate. 5,10-Methenyltetrahydrofolate + H2O <=> 10-Formyltetrahydrofolate + H+ (R01655, EC 3.5.4.9). Catalysed by methylenetetrahydrofolate dehydrogenase (NADP+) / methenyltetrahydrofolate cyclohydrolase: folD (HU734_017120).
* 5,10-Methenyltetrahydrofolate <=> 5,10-Methylenetetrahydrofolate. 5,10-Methylenetetrahydrofolate + NADP+ <=> 5,10-Methenyltetrahydrofolate + NADPH (R01220, EC 1.5.1.5). Catalysed by methylenetetrahydrofolate dehydrogenase (NADP+) / methenyltetrahydrofolate cyclohydrolase: folD.
* 5,10-Methylenetetrahydrofolate <=> 5-Methyltetrahydrofolate. 5-Methyltetrahydrofolate + NAD+ <=> 5,10-Methylenetetrahydrofolate + NADH + H+ (R07168, EC 1.5.1.54). Catalysed by methylenetetrahydrofolate reductase (NADH): metF (HU734_003050), HU734_021425.
* 5-Aminopentanal <=> 5-Aminopentanoate. 5-Aminopentanal + NAD+ + H2O <=> 5-Aminopentanoate + NADH + H+ (R12215, EC 1.2.1.19). Catalysed by aminobutyraldehyde dehydrogenase: HU734_004320, HU734_004425, HU734_004450.
* D-Galactonate <=> 2-Dehydro-3-deoxy-D-galactonate. D-Galactonate <=> 2-Dehydro-3-deoxy-D-galactonate + H2O (R03033, EC 4.2.1.6). Catalysed by galactonate dehydratase: HU734_011975.
* 2-Dehydro-3-deoxy-D-gluconate <=> 2-Dehydro-3-deoxy-6-phospho-D-gluconate. ATP + 2-Dehydro-3-deoxy-D-gluconate <=> ADP + 2-Dehydro-3-deoxy-6-phospho-D-gluconate (R01541, EC 2.7.1.45). Catalysed by 2-dehydro-3-deoxygluconokinase: HU734_023435.
* 3-Oxopropanoate <=> Acetyl-CoA. 3-Oxopropanoate + CoA + NAD+ <=> Acetyl-CoA + CO2 + NADH + H+ (R00705, EC 1.2.1.18, 1.2.1.27). Catalysed by malonate-semialdehyde dehydrogenase (acetylating) / methylmalonate-semialdehyde dehydrogenase: HU734_004205, HU734_004270, HU734_004370.
* 3-Oxopropanoate <=> Acetyl-CoA. 3-Oxopropanoate + CoA + NADP+ <=> Acetyl-CoA + CO2 + NADPH + H+ (R00706, EC 1.2.1.18). Catalysed by malonate-semialdehyde dehydrogenase (acetylating) / methylmalonate-semialdehyde dehydrogenase: HU734_004205, HU734_004270, HU734_004370.
* (S)-Malate <=> Pyruvate + CO2. (S)-Malate + NADP+ <=> Pyruvate + CO2 + NADPH + H+ (R00216, EC 1.1.1.40). Catalysed by malate dehydrogenase (oxaloacetate-decarboxylating)(NADP+): HU734_002190.
* 2-Oxo-2,3-dihydrofuran-5-acetate <=> 3-Oxoadipate. 2-Oxo-2,3-dihydrofuran-5-acetate + H2O <=> 3-Oxoadipate (R02991, EC 3.1.1.24). Catalysed by 3-oxoadipate enol-lactonase: pcaD (HU734_006130), HU734_012375.
* Nitrite <=> Ammonia. Ammonia + 3 NAD+ + 2 H2O <=> Nitrite + 3 NADH + 3 H+ (R00787, EC 1.7.1.15). Catalysed by nitrite reductase (NADH) large subunit: nirB (HU734_007315); nitrite reductase (NADH) small subunit: nirD (HU734_007320).
* Thiosulfate <=> Tetrathionate. 2 Thiosulfate + 2 Ferricytochrome c <=> Tetrathionate + 2 Ferrocytochrome c (R00029, EC 1.8.2.2). Catalysed by thiosulfate dehydrogenase: HU734_010670.
* Acetate <=> Acetyl-CoA. ATP + Acetate + CoA <=> ADP + Acetyl-CoA + Orthophosphate (R00229, EC 6.2.1.13). Catalysed by acetate---CoA ligase (ADP-forming): HU734_015270.
* Acetaldehyde <=> Acetate. Acetaldehyde + NADP+ + H2O <=> Acetate + NADPH + H+ (R00711, EC 1.2.1.-). Catalysed by aldehyde dehydrogenase: HU734_023080.
* Glycolaldehyde <=> Glycolate. Glycolaldehyde + NAD+ + H2O <=> Glycolate + NADH + H+ (R01333, EC 1.2.1.21). Catalysed by lactaldehyde dehydrogenase / glycolaldehyde dehydrogenase: aldA (HU734_011985).
* Glycolate <=> Glyoxylate. Glycolate + NADP+ <=> Glyoxylate + NADPH + H+ (R00465, EC 1.1.1.79). Catalysed by glyoxylate/hydroxypyruvate/2-ketogluconate reductase: HU734_005355.
